Cardiolipin Biosynthesis CL(20:3(11Z,14Z,17Z)/14:0/18:4(6Z,9Z,12Z,15Z)/18:4(6Z,9Z,12Z,15Z)) (SMP0672006)

Organism: Rattus norvegicus
Category: Metabolite Pathway / Metabolic

Summary
Cardiolipin (CL) is an important component of the inner mitochondrial membrane where it constitutes about 20% of the total lipid composition. It is essential for the optimal function of numerous enzymes that are involved in mitochondrial energy metabolism (Wikipedia). Cardiolipin biosynthesis occurs mainly in the mitochondria, but there also exists an alternative synthesis route for CDP-diacylglycerol that takes place in the endoplasmic reticulum. This second route may supplement this pathway. All membrane-localized enzymes are coloured dark green in the image. First, dihydroxyacetone phosphate (or glycerone phosphate) from glycolysis is used by the cytosolic enzyme glycerol-3-phosphate dehydrogenase [NAD(+)] to synthesize sn-glycerol 3-phosphate. Second, the mitochondrial outer membrane enzyme glycerol-3-phosphate acyltransferase esterifies an acyl-group to the sn-1 position of sn-glycerol 3-phosphate to form 1-acyl-sn-glycerol 3-phosphate (lysophosphatidic acid or LPA). Third, the enzyme 1-acyl-sn-glycerol-3-phosphate acyltransferase converts LPA into phosphatidic acid (PA or 1,2-diacyl-sn-glycerol 3-phosphate) by esterifying an acyl-group to the sn-2 position of the glycerol backbone. PA is then transferred to the inner mitochondrial membrane to continue cardiolipin synthesis. Fourth, magnesium-dependent phosphatidate cytidylyltransferase catalyzes the conversion of PA into CDP-diacylglycerol. Fifth, CDP-diacylglycerol--glycerol-3-phosphate 3-phosphatidyltransferase synthesizes phosphatidylglycerophosphate (PGP). Sixth, phosphatidylglycerophosphatase and protein-tyrosine phosphatase dephosphorylates PGP to form phosphatidylglycerol (PG). Last, cardiolipin synthase catalyzes the synthesis of cardiolipin by transferring a phosphatidyl group from a second CDP-diacylglycerol to PG. It requires a divalent metal cation cofactor.

References
PMID 15057822, PMID 22673903, PMID 15489334, PMID 15632090